Path2Models BMID000000142653: Primary bile acid biosynthesis
Organism: Mycobacterium tuberculosis H37Rv
2 reactions and 2 genes.
The model assigns no subsystems; reactions are grouped by the KEGG pathway of their KEGG reaction, so a group may be only a fragment of its pathway. Arrows are two-way because the pipeline did not curate directions.

1. 3alpha,7alpha-dihydroxy-5beta-cholestanoyl-CoA 25-epimerase, EC 5.1.99.4
   (25R)-3alpha,7alpha-dihydroxy-5beta-cholestan-26-oyl-CoA(4-) <-> (25S)-3α,7α-dihydroxy-5β-cholestanoyl-CoA  (intracellular)
   Genes: RVBD_0855 or RVBD_1143

2. 3alpha,7alpha,12alpha-trihydroxy-5beta-cholestan-26-oyl-CoA 25-epimerase, EC 5.1.99.4
   (25R)-3alpha,7alpha,12alpha-trihydroxy-5beta-cholestan-26-oyl-CoA(4-) <-> (25S)-3α,7α,12α-trihydroxy-5β-cholestanoyl-CoA  (intracellular)
   Genes: RVBD_0855 or RVBD_1143

Genes: RVBD_0855, RVBD_1143